One subsystem of GCA_014931415.1 (dienerlab/2026_strain_course), a genome-scale metabolic model of an organism or community that the file does not name: 5 reactions and 2 genes.

reaction | equation | compartment | EC | gene rule | PMID
glutamine racemase | L-Glutamine <=> D-Glutamine | cytosol | 5.1.1.10, 5.1.1.1 | CP063121_1_1172 or CP063121_1_1561 | -
serine racemase | L-Serine <=> D-Serine | cytosol | 5.1.1.10, 5.1.1.1 | CP063121_1_1172 or CP063121_1_1561 | -
ornithine racemase | Ornithine <=> D-Ornithine | cytosol | 5.1.1.10, 5.1.1.1 | CP063121_1_1172 or CP063121_1_1561 | -
2-Amino-3-mercaptopropionic acid racemase | L-Cysteine <=> D-Cysteine | cytosol | 5.1.1.10, 5.1.1.1 | CP063121_1_1172 or CP063121_1_1561 | -
amino-acid racemase | L-Amino acid <=> D-Amino acid | cytosol | 5.1.1.10, 5.1.1.1 | CP063121_1_1172 or CP063121_1_1561 | -

Subsystem: vancomycin resistance II